Gut microbiome atlas model msp_1355: Citrate cycle (TCA cycle)
Organism: Ruminococcaceae bacterium UBA6353 (metagenomic species pangenome msp_1355)
3 reactions.
The model file names no subsystems; reactions are grouped by the subsystem or pathway that their identifiers have in BiGG, VMH, KEGG or MetaCyc, so a group may be only a fragment of its pathway.

- ATP + Pyruvate + H2CO3 ⇌ ADP + Phosphate + Oxaloacetate + H+ in the cytosol. Pyruvate:carbon-dioxide ligase (ADP-forming) (EC 6.4.1.1), no gene assigned.
- L-Malate ⇌ H2O + Fumarate in the cytosol. (S)-Malate hydro-lyase (EC 4.2.1.2), no gene assigned.
- Succinate + Q ⇌ Fumarate + QH2 in the cytosol. Succinate:ubiquinone oxidoreductase (EC 1.3.5.1), no gene assigned.